A KEGG organism pathway
Organism: Emergencia sp. JLR.KK010 (Prokaryotes > Bacteria > Clostridia > Emergencia)
Derived from the reference map by orthology, which does not show that the pathway is active here.
Only part of this genome's gene assignments is listed here.

[Reaction sequence 1 (genes listed for only part of it)]
Step 1: D-Fructose 6-phosphate => D-Glucosamine 6-phosphate. L-Glutamine + D-Fructose 6-phosphate <=> L-Glutamate + D-Glucosamine 6-phosphate (R00768, EC 2.6.1.16). Catalysed by glutamine---fructose-6-phosphate transaminase (isomerizing): glmS (V1225_05710).
Step 2: D-Glucosamine 6-phosphate => alpha-D-Glucosamine 1-phosphate. alpha-D-Glucosamine 1-phosphate <=> D-Glucosamine 6-phosphate (R02060, EC 5.4.2.10). Catalysed by phosphoglucosamine mutase: glmM (V1225_05705).
Step 3: alpha-D-Glucosamine 1-phosphate => N-Acetyl-alpha-D-glucosamine 1-phosphate. Reaction R05332.
Step 4: N-Acetyl-alpha-D-glucosamine 1-phosphate => UDP-N-acetyl-alpha-D-glucosamine. Reaction R00416.
Step 5: UDP-N-acetyl-alpha-D-glucosamine => UDP-N-acetyl-3-(1-carboxyvinyl)-D-glucosamine. Phosphoenolpyruvate + UDP-N-acetyl-alpha-D-glucosamine <=> UDP-N-acetyl-3-(1-carboxyvinyl)-D-glucosamine + Orthophosphate (R00660, EC 2.5.1.7). Catalysed by UDP-N-acetylglucosamine 1-carboxyvinyltransferase: murA (V1225_00815).
Step 6: UDP-N-acetyl-3-(1-carboxyvinyl)-D-glucosamine => UDP-N-acetylmuramate. UDP-N-acetylmuramate + NAD+ <=> UDP-N-acetyl-3-(1-carboxyvinyl)-D-glucosamine + NADH + H+ (R03191, EC 1.3.1.98). Catalysed by UDP-N-acetylmuramate dehydrogenase: murB (V1225_14495). Alternatively: UDP-N-acetylmuramate + NADP+ <=> UDP-N-acetyl-3-(1-carboxyvinyl)-D-glucosamine + NADPH + H+ (R03192, EC 1.3.1.98). Catalysed by UDP-N-acetylmuramate dehydrogenase: murB.

Name of this pathway: Biosynthesis of nucleotide sugars - Emergencia sp. JLR.KK010
KEGG pathway emj01250
Class: Pathway map
